# Valine, leucine and isoleucine biosynthesis - Arthrobacter sp. FB24
KEGG pathway art00290
Organism: Arthrobacter sp. FB24 (Prokaryotes > Bacteria > Actinomycetota > Arthrobacter)
Genes are placed on KEGG's reference pathway by orthology. The organism may not use every step.
Class: Metabolism > Amino acid metabolism

Valine/isoleucine biosynthesis, pyruvate => valine / 2-oxobutanoate => isoleucine (module M00019, complete in this genome)
Step 1: Pyruvate => (S)-2-Acetolactate. (S)-2-Acetolactate + CO2 <=> 2 Pyruvate (R00226, EC 2.2.1.6). Catalysed by acetolactate synthase I/II/III large subunit: Arth_0852, Arth_0969, Arth_2539, Arth_3550; acetolactate synthase I/III small subunit: Arth_2538.
Step 2: (S)-2-Acetolactate <=> 3-Hydroxy-3-methyl-2-oxobutanoic acid (R05071, EC 1.1.1.86). Catalysed by ketol-acid reductoisomerase: Arth_2537.
Step 3: 3-Hydroxy-3-methyl-2-oxobutanoic acid <=> (R)-2,3-Dihydroxy-3-methylbutanoate. (R)-2,3-Dihydroxy-3-methylbutanoate + NADP+ <=> 3-Hydroxy-3-methyl-2-oxobutanoic acid + NADPH + H+ (R04440, EC 1.1.1.86). Catalysed by ketol-acid reductoisomerase: Arth_2537.
* Alternative to steps 2-3: (S)-2-Acetolactate => (R)-2,3-Dihydroxy-3-methylbutanoate. (R)-2,3-Dihydroxy-3-methylbutanoate + NADP+ <=> (S)-2-Acetolactate + NADPH + H+ (R04439, EC 1.1.1.86). Catalysed by ketol-acid reductoisomerase: Arth_2537.
Step 4: (R)-2,3-Dihydroxy-3-methylbutanoate => 3-Methyl-2-oxobutanoic acid. (R)-2,3-Dihydroxy-3-methylbutanoate <=> 3-Methyl-2-oxobutanoic acid + H2O (R04441, EC 4.2.1.9). Catalysed by dihydroxy-acid dehydratase: Arth_2540.
Step 5: 3-Methyl-2-oxobutanoic acid => L-Valine. L-Valine + 2-Oxoglutarate <=> 3-Methyl-2-oxobutanoic acid + L-Glutamate (R01214, EC 2.6.1.42). Catalysed by branched-chain amino acid aminotransferase: Arth_2529.
Step 6: New starting compound: 2-Oxobutanoate => (S)-2-Aceto-2-hydroxybutanoate. Pyruvate + 2-Oxobutanoate <=> (S)-2-Aceto-2-hydroxybutanoate + CO2 (R08648, EC 2.2.1.6). Catalysed by acetolactate synthase I/II/III large subunit: Arth_0852, Arth_0969, Arth_2539, Arth_3550; acetolactate synthase I/III small subunit: Arth_2538.
Step 7: (S)-2-Aceto-2-hydroxybutanoate <=> (R)-3-Hydroxy-3-methyl-2-oxopentanoate (R05069, EC 1.1.1.86). Catalysed by ketol-acid reductoisomerase: Arth_2537.
Step 8: (R)-3-Hydroxy-3-methyl-2-oxopentanoate <=> (R)-2,3-Dihydroxy-3-methylpentanoate. (R)-2,3-Dihydroxy-3-methylpentanoate + NADP+ <=> (R)-3-Hydroxy-3-methyl-2-oxopentanoate + NADPH + H+ (R05068, EC 1.1.1.86). Catalysed by ketol-acid reductoisomerase: Arth_2537.
Step 9: (R)-2,3-Dihydroxy-3-methylpentanoate => (S)-3-Methyl-2-oxopentanoic acid. (R)-2,3-Dihydroxy-3-methylpentanoate <=> (S)-3-Methyl-2-oxopentanoic acid + H2O (R05070, EC 4.2.1.9). Catalysed by dihydroxy-acid dehydratase: Arth_2540.
Step 10: (S)-3-Methyl-2-oxopentanoic acid => L-Isoleucine. L-Isoleucine + 2-Oxoglutarate <=> (S)-3-Methyl-2-oxopentanoic acid + L-Glutamate (R02199, EC 2.6.1.42). Catalysed by branched-chain amino acid aminotransferase: Arth_2529.

Leucine biosynthesis, 2-oxoisovalerate => 2-oxoisocaproate (module M00432, complete in this genome)
Step 1: 3-Methyl-2-oxobutanoic acid + Acetyl-CoA => alpha-Isopropylmalate. alpha-Isopropylmalate + CoA <=> Acetyl-CoA + 3-Methyl-2-oxobutanoic acid + H2O (R01213, EC 2.3.3.13). Catalysed by 2-isopropylmalate synthase: Arth_2226.
Step 2: alpha-Isopropylmalate <=> (2R,3S)-3-Isopropylmalate. alpha-Isopropylmalate <=> 2-Isopropylmaleate + H2O (R03968, EC 4.2.1.33). Catalysed by 3-isopropylmalate/(R)-2-methylmalate dehydratase large subunit: Arth_2519; 3-isopropylmalate/(R)-2-methylmalate dehydratase small subunit: Arth_2518. Then: (2R,3S)-3-Isopropylmalate <=> 2-Isopropylmaleate + H2O (R04001, EC 4.2.1.33). Catalysed by 3-isopropylmalate/(R)-2-methylmalate dehydratase large subunit: Arth_2519; 3-isopropylmalate/(R)-2-methylmalate dehydratase small subunit: Arth_2518.
Step 3: (2R,3S)-3-Isopropylmalate => 4-Methyl-2-oxopentanoate. (2R,3S)-3-Isopropylmalate + NAD+ <=> (2S)-2-Isopropyl-3-oxosuccinate + NADH + H+ (R04426, EC 1.1.1.85). Catalysed by 3-isopropylmalate dehydrogenase: Arth_2530. Then: 4-Methyl-2-oxopentanoate + CO2 <=> (2S)-2-Isopropyl-3-oxosuccinate (R01652). Non-enzymatic.

Isoleucine biosynthesis, pyruvate => 2-oxobutanoate (module M00535, partly present)
Step 1: Pyruvate => (R)-2-Methylmalate. Reaction R07399. No gene is listed for this step.
Step 2: (R)-2-Methylmalate => 2-Methylmaleate. (R)-2-Methylmalate <=> 2-Methylmaleate + H2O (R03896, EC 4.2.1.35). Catalysed by 3-isopropylmalate/(R)-2-methylmalate dehydratase large subunit: Arth_2519; 3-isopropylmalate/(R)-2-methylmalate dehydratase small subunit: Arth_2518.
Step 3: 2-Methylmaleate => D-erythro-3-Methylmalate. 2-Methylmaleate + H2O <=> D-erythro-3-Methylmalate (R03898, EC 4.2.1.35). Catalysed by 3-isopropylmalate/(R)-2-methylmalate dehydratase large subunit: Arth_2519; 3-isopropylmalate/(R)-2-methylmalate dehydratase small subunit: Arth_2518.
Step 4: D-erythro-3-Methylmalate => 2-Oxobutanoate. 2-Oxobutanoate + CO2 + NADH + H+ <=> D-erythro-3-Methylmalate + NAD+ (R00994, EC 1.1.1.85). Catalysed by 3-isopropylmalate dehydrogenase: Arth_2530.

Further reactions
* L-Threonine => 2-Oxobutanoate. L-Threonine <=> 2-Oxobutanoate + Ammonia (R00996, EC 4.3.1.19). Catalysed by threonine dehydratase: Arth_1165, Arth_3496.
* 3-Methyl-2-oxobutanoic acid <=> L-Valine. L-Valine + Pyruvate <=> 3-Methyl-2-oxobutanoic acid + L-Alanine (R01215, EC 2.6.1.66). Catalysed by alanine-synthesizing transaminase: Arth_2838, Arth_3795.
* L-Leucine <=> 4-Methyl-2-oxopentanoate. L-Leucine + 2-Oxoglutarate <=> 4-Methyl-2-oxopentanoate + L-Glutamate (R01090, EC 2.6.1.42). Catalysed by branched-chain amino acid aminotransferase: Arth_2529.

Modules complete in this genome
* Valine/isoleucine biosynthesis, pyruvate => valine / 2-oxobutanoate => isoleucine (M00019)
* Isoleucine biosynthesis, threonine => 2-oxobutanoate => isoleucine (M00570)
* Leucine biosynthesis, 2-oxoisovalerate => 2-oxoisocaproate (M00432)
